Lipopolysaccharide biosynthesis in Helicobacter pylori Hp H 24b
Subsystem of AGORA2 Helicobacter pylori Hp H 24b, a genome-scale metabolic model of Helicobacter pylori Hp H 24b, version 2.01. It holds 31 reactions and 22 genes.
Reactions are grouped by the subsystem they have in other AGORA2 strains.

1. 3-deoxy-D-manno-octulosonic-acid 8-phosphate synthease, reversible (KDOPSr), EC 2.5.1.55
   D-Arabinose 5-phosphate + H2O + Phosphoenolpyruvate <-> 3-Deoxy-D-manno-octulosonate 8-phosphate + phosphate  (cytoplasm)
   Genes: AYS76_RS00395

2. 3-deoxy-manno-octulosonate-8-phosphatase (KDOPP), EC 3.1.3.45
   H2O + 3-Deoxy-D-manno-octulosonate 8-phosphate -> 3-Deoxy-D-manno-2-octulosonate + phosphate  (cytoplasm)
   Genes: AYS76_RS00295 or WP_000593714.1

3. 3-deoxy-manno-octulosonate cytidylyltransferase (KDOCT2), EC 2.7.7.38
   CTP + 3-Deoxy-D-manno-2-octulosonate -> CMP-3-deoxy-D-manno-octulosonate + Diphosphate  (cytoplasm)
   Genes: AYS76_RS01500 or AYS76_RS05805 or AYS76_RS01425 or WP_000656956.1 or AYS76_RS00015

4. 3-deoxy-D-manno-octulosonic acid transferase (CDOSKT), EC 2.4.99.13
   CMP-3-deoxy-D-manno-octulosonate + KDO-lipid IV(A) <-> CMP + H+ + KDO(2)-lipid IV(A)  (cytoplasm)

5. Endotoxin Synthesis (lauroyl transferase) (EDTXS1), EC 2.3.1.-
   Dodecanoyl-ACP (n-C12:0ACP) + KDO(2)-lipid IV(A) -> acyl carrier protein + KDO(2)-lipid IV(A) with laurate  (cytoplasm)
   Genes: AYS76_RS01750

6. Endotoxin Synthesis (myristoyl transferase) (EDTXS2), EC 2.3.1.-
   KDO(2)-lipid IV(A) with laurate + Myristoyl-ACP (n-C14:0ACP) -> acyl carrier protein + KDO(2)-lipid (A)  (cytoplasm)

7. heptosyltransferase I (LPS core synthesis) (HEPT1), EC 2.4.1.-
   ADP-L-glycero-D-manno-heptose + KDO(2)-lipid (A) -> ADP + H+ + heptosyl-kdo2-lipidA  (cytoplasm)
   Genes: AYS76_RS01745 or WP_000684625.1

8. heptosyltransferase II (LPS core synthesis) (HEPT2), EC 2.4.1.-
   ADP-L-glycero-D-manno-heptose + heptosyl-kdo2-lipidA -> ADP + H+ + heptosyl-heptosyl-kdo2-lipidA  (cytoplasm)
   Genes: AYS76_RS06745 or AYS76_RS06245

9. LPS heptose kinase I (LPS core synthesis) (HEPK1), EC 2.7.1.166
   ATP + heptosyl-heptosyl-kdo2-lipidA -> ADP + H+ + phospho-heptosyl-heptosyl-kdo2-lipidA  (cytoplasm)

10. heptosyltransferase III (LPS core synthesis) (HEPT3), EC 2.4.1.-
   ADP-L-glycero-D-manno-heptose + phospho-heptosyl-heptosyl-kdo2-lipidA -> ADP + H+ + heptosyl-phospho-heptosyl-heptosyl-kdo2-lipidA  (cytoplasm)

11. LPS heptose kinase II (LPS core synthesis) (HEPK2), EC 2.7.1.167
   ATP + heptosyl-phospho-heptosyl-heptosyl-kdo2-lipidA -> ADP + H+ + phospho-heptosyl-phospho-heptosyl-heptosyl-kdo2-lipidA  (cytoplasm)

12. 3-deoxy-D-manno-octulosonic acid transferase III (LPS core biosynthesis) (MOAT3C), EC 2.4.99.12
   CMP-3-deoxy-D-manno-octulosonate + phospho-heptosyl-phospho-heptosyl-heptosyl-kdo2-lipidA -> CMP + H+ + kdo-phospho-heptosyl-phospho-heptosyl-heptosyl-kdo2-lipidA  (cytoplasm)

13. rhamnosyltransferase I (LPS core biosynthesis) (RHAT1), EC 2.4.1.-
   dTDP-L-rhamnose + kdo-phospho-heptosyl-phospho-heptosyl-heptosyl-kdo2-lipidA -> dTDP + H+ + inner core oligosaccharide lipid A (E coli)  (cytoplasm)

14. glucosyltransferase I (LPS core synthesis) (GLCTR1), EC 2.4.1.-
   inner core oligosaccharide lipid A (E coli) + UDPglucose -> glucosyl-inner core oligosaccharide lipid A + H+ + UDP  (cytoplasm)

15. galactosyltransferase I (LPS core synthesis) (GALT1), EC 2.4.1.-
   glucosyl-inner core oligosaccharide lipid A + UDPglucose -> galactosyl-glucosyl-inner core oligosaccharide lipid A + H+ + UDP  (cytoplasm)

16. glucosyltransferase II (LPS core synthesis) (GLCTR2), EC 2.4.1.-
   galactosyl-glucosyl-inner core oligosaccharide lipid A + UDPglucose -> glucosyl-galactosyl-glucosyl-inner core oligosaccharide lipid A + H+ + UDP  (cytoplasm)

17. glucosyltransferase III (LPS core synthesis) (GLCTR3), EC 2.4.1.-
   glucosyl-galactosyl-glucosyl-inner core oligosaccharide lipid A + UDPglucose -> glucosyl-glucosyl-galactosyl-glucosyl-inner core oligosaccharide lipid A + H+ + UDP  (cytoplasm)

18. heptosyltransferase IV (LPS core synthesis) (HEPT4), EC 2.4.1.56
   ADP-L-glycero-D-manno-heptose + glucosyl-glucosyl-galactosyl-glucosyl-inner core oligosaccharide lipid A -> ADP + core oligosaccharide lipid A + H+  (cytoplasm)

19. 3-deoxy-D-manno-octulosonic acid transferase (MOAT), EC 2.4.99.12
   CMP-3-deoxy-D-manno-octulosonate + 2,3,23-Tetrakis(beta-hydroxymyristoyl)-D-glucosaminyl-1,6-beta-D-glucosamine 1,4-bisphosphate -> CMP + H+ + KDO-lipid IV(A)  (cytoplasm)

20. 3-Deoxy-D-manno-octulosonate synthase (KDOS), EC 4.1.2.23
   D-Arabinose + Pyruvate -> 3-Deoxy-D-manno-2-octulosonate  (cytoplasm)

21. sedoheptulose 7-phosphate isomerase (reversible) (S7PIr), EC 5.3.1.-
   Sedoheptulose 7-phosphate <-> D-Glycero-D-manno-heptose 7-phosphate  (cytoplasm)

22. D-glycero-D-manno-heptose 7-phosphate kinase (GMHEPK), EC 2.7.1.167, 2.7.7.70
   ATP + D-Glycero-D-manno-heptose 7-phosphate -> ADP + D-Glycero-D-manno-heptose 1,7-bisphosphate + H+  (cytoplasm)

23. D-glycero-D-manno-heptose 1,7-bisphosphate phosphatase (GMHEPPA), EC 3.1.3.82, 3.1.3.83
   D-Glycero-D-manno-heptose 1,7-bisphosphate + H2O -> D-Glycero-D-manno-heptose 1-phosphate + phosphate  (cytoplasm)
   Genes: AYS76_RS05015

24. D-glycero-D-manno-hepose 1-phosphate adenyltransferase (GMHEPAT), EC 2.7.1.167, 2.7.7.70
   ATP + D-Glycero-D-manno-heptose 1-phosphate + H+ -> ADP-D-glycero-D-manno-heptose + Diphosphate  (cytoplasm)

25. ADP-D-glycero-D-manno-heptose epimerase (AGMHE), EC 5.1.3.20
   ADP-D-glycero-D-manno-heptose -> ADP-L-glycero-D-manno-heptose  (cytoplasm)
   Genes: AYS76_RS05010

26. dTDP-4-dehydrorhamnose reductase, reversible (TDPDRRr), EC 1.1.1.133
   dTDP-4-dehydro-6-deoxy-L-mannose(2-) + H+ + NADPH <-> dTDP-L-rhamnose + NADP+  (cytoplasm)

27. UDP-3-O-acetylglucosamine deacetylase (UHGADA), EC 3.5.1.108
   H2O + UDP-3-O-(3-hydroxytetradecanoyl)-N-acetylglucosamine -> Acetate + UDP-3-O-(3-hydroxytetradecanoyl)-D-glucosamine  (cytoplasm)
   Genes: WP_000815280.1 or AYS76_RS02310

28. UDP-3-O-(3-hydroxymyristoyl)glucosamine acyltransferase (U23GAAT), EC 2.3.1.191
   (R)-3-Hydroxytetradecanoyl-[acyl-carrier protein] + UDP-3-O-(3-hydroxytetradecanoyl)-D-glucosamine -> acyl carrier protein + H+ + UDP-2,3-bis(3-hydroxytetradecanoyl)glucosamine  (cytoplasm)
   Genes: AYS76_RS01330

29. Lipid A disaccaride synthase (LPADSS), EC 2.4.1.182
   2,3-Bis(3-hydroxytetradecanoyl)-beta-D-glucosaminyl 1-phosphate + UDP-2,3-bis(3-hydroxytetradecanoyl)glucosamine -> H+ + Lipid A Disaccharide + UDP  (cytoplasm)
   Genes: AYS76_RS05050 or WP_001142258.1

30. Tetraacyldisaccharide 4kinase (TDSK), EC 2.7.1.130
   ATP + Lipid A Disaccharide -> ADP + H+ + 2,3,23-Tetrakis(beta-hydroxymyristoyl)-D-glucosaminyl-1,6-beta-D-glucosamine 1,4-bisphosphate  (cytoplasm)
   Genes: WP_000833974.1 or AYS76_RS01995

31. UDP-sugar hydrolase (USHD), EC 3.6.1.45
   H2O + UDP-2,3-bis(3-hydroxytetradecanoyl)glucosamine -> 2 H+ + 2,3-Bis(3-hydroxytetradecanoyl)-beta-D-glucosaminyl 1-phosphate + UMP  (cytoplasm)

Genes: AYS76_RS05010, AYS76_RS01750, AYS76_RS05015, AYS76_RS01745, WP_000684625.1, AYS76_RS06745, AYS76_RS06245, AYS76_RS01500, AYS76_RS05805, AYS76_RS01425, WP_000656956.1, AYS76_RS00015, AYS76_RS00295, WP_000593714.1, AYS76_RS00395, AYS76_RS05050, WP_001142258.1, WP_000833974.1, AYS76_RS01995, AYS76_RS01330, WP_000815280.1, AYS76_RS02310